De Novo Triacylglycerol Biosynthesis TG(22:2(13Z,16Z)/22:4(7Z,10Z,13Z,16Z)/20:4(8Z,11Z,14Z,17Z)) (SMP0173692)

Organism: Rattus norvegicus
Category: Metabolite Pathway / Metabolic
Propagated by homology from SMP0025152

Description
A triglyceride (TG, triacylglycerol, TAG, or triacylglyceride) is an ester derived from glycerol and three fatty acids. Triglycerides are the main constituents of body fat in humans and other animals, as well as vegetable fat. They are also present in the blood to enable the bidirectional transference of adipose fat and blood glucose from the liver, and are a major component of human skin oils. (Wikipedia) De novo biosynthesis of triglycerides is also known as the phosphatidic acid pathway, and it is mainly associated with the liver and adipose tissue. All membrane-localized enzymes are coloured dark green in the image. First, dihydroxyacetone phosphate (or glycerone phosphate) from glycolysis is used by the cytosolic enzyme glycerol-3-phosphate dehydrogenase [NAD(+)] to synthesize sn-glycerol 3-phosphate. Second, the mitochondrial outer membrane enzyme glycerol-3-phosphate acyltransferase esterifies an acyl-group to the sn-1 position of sn-glycerol 3-phosphate to form 1-acyl-sn-glycerol 3-phosphate (lysophosphatidic acid or LPA). The next three steps are localized to the endoplasmic reticulum membrane. The enzyme 1-acyl-sn-glycerol-3-phosphate acyltransferase converts LPA into phosphatidic acid (1,2-diacyl-sn-glycerol 3-phosphate) by esterifying an acyl-group to the sn-2 position of the glycerol backbone. Next, magnesium-dependent phosphatidate phosphatase catalyzes the conversion of phosphatidic acid into diacylglycerol. Last, the enzyme diacylglycerol O-acyltransferase synthesizes triacylglycerol from diacylglycerol and a fatty acyl-CoA.

Proteins
Glycerol-3-phosphate dehydrogenase [NAD(+)], cytoplasmic (Gpd1, Q5I0F4)

Metabolites
Adrenoyl-CoA; Coenzyme A; DG(22:2(13Z,16Z)/22:4(7Z,10Z,13Z,16Z)/0:0); Dihydroxyacetone phosphate; Docosadienoyl-CoA; Eicosatetraenoyl-CoA; Glycerol 3-phosphate; Hydrogen Ion; LysoPA(22:2(13Z,16Z)/0:0); NAD; NADH; PA(22:2(13Z,16Z)/22:4(7Z,10Z,13Z,16Z)); Phosphate; TG(22:2(13Z,16Z)/22:4(7Z,10Z,13Z,16Z)/20:4(8Z,11Z,14Z,17Z)); Water

Reactions among these elements
1. Dihydroxyacetone phosphate + NADH => Glycerol 3-phosphate + NAD; enzyme: Glycerol-3-phosphate dehydrogenase [NAD(+)], cytoplasmic
2. Docosadienoyl-CoA + Glycerol 3-phosphate => Coenzyme A + LysoPA(22:2(13Z,16Z)/0:0); enzyme: Glycerol-3-phosphate acyltransferase (Gpat2)
3. LysoPA(22:2(13Z,16Z)/0:0) + Adrenoyl-CoA => Coenzyme A + PA(22:2(13Z,16Z)/22:4(7Z,10Z,13Z,16Z)); enzyme: 1-Acyl-sn-glycerol-3-phosphate acyltransferase
4. PA(22:2(13Z,16Z)/22:4(7Z,10Z,13Z,16Z)) + Water => DG(22:2(13Z,16Z)/22:4(7Z,10Z,13Z,16Z)/0:0) + Phosphate; enzyme: Phosphatidate phosphatase
5. DG(22:2(13Z,16Z)/22:4(7Z,10Z,13Z,16Z)/0:0) + Eicosatetraenoyl-CoA => TG(22:2(13Z,16Z)/22:4(7Z,10Z,13Z,16Z)/20:4(8Z,11Z,14Z,17Z)) + Coenzyme A; enzyme: Diacylglycerol O-acyltransferase

References
PMID 15057822, PMID 22673903